Vitamin B6 metabolism in Lactococcus lactis subsp. cremoris (strain SK11)
Subsystem of Path2Models BMID000000141638, a genome-scale metabolic model of Lactococcus lactis subsp. cremoris (strain SK11). It holds 8 reactions and 3 genes.
The model assigns no subsystems; reactions are grouped by the KEGG pathway of their KEGG reaction, so a group may be only a fragment of its pathway. Arrows are two-way because the pipeline did not curate directions.

reaction | equation | compartment | EC | gene rule | PMID
MNXR4534_i: ATP:pyridoxal 5'-phosphotransferase | H(+) + pyridoxamine 5'-phosphate(1-) + ADP ⇌ ATP + pyridoxaminium(1+) | intracellular | 2.7.1.35 | LACR_0492 | -
MNXR3064_i: pyridoxamine-5'-phosphate phosphohydrolase | H2O + pyridoxamine 5'-phosphate(1-) ⇌ pyridoxaminium(1+) + phosphate | intracellular | 3.1.3.74 | LACR_0492 | -
MNXR4539_i: ATP:pyridoxine 5'-phosphotransferase | H(+) + pyridoxine 5'-phosphate(2-) + ADP ⇌ ATP + pyridoxine | intracellular | 2.7.1.-, 2.7.1.35 | LACR_0492 | -
MNXR4141_i: pyridoxine-5'-phosphate phosphohydrolase | H2O + pyridoxine 5'-phosphate(2-) ⇌ pyridoxine + phosphate | intracellular | 3.1.3.74 | LACR_0492 | -
MNXR239_i: O-Phospho-4-hydroxy-L-threonine phospho-lyase (adding water) | H2O + 4-(phosphonooxy)-L-threonine ⇌ 4-hydroxy-L-threonine + phosphate | intracellular | 4.2.3.1 | LACR_2405 | -
MNXR32039_i: O-Phospho-4-hydroxy-L-threonine:2-oxoglutarate aminotransferase | 2-oxoglutarate + 4-(phosphonooxy)-L-threonine ⇌ (R)-3-hydroxy-2-oxo-4-(phosphonatoooxy)butanoate + L-glutamate | intracellular | 2.6.1.52 | LACR_0619 | -
MNXR4538_i: ATP:pyridoxal 5'-phosphotransferase | H(+) + pyridoxal 5'-phosphate + ADP ⇌ ATP + pyridoxal | intracellular | 2.7.1.35 | LACR_0492 | -
MNXR4543_i: pyridoxal-5'-phosphate phosphohydrolase | pyridoxal + phosphate ⇌ pyridoxal 5'-phosphate + H2O | intracellular | 3.1.3.74 | LACR_0492 | -